Cardiolipin Biosynthesis CL(8:0/16:0/16:0/i-21:0) (SMP0234391)

Organism: Homo sapiens
Category: Metabolite Pathway / Metabolic

Description
Cardiolipin (CL) is an important component of the inner mitochondrial membrane where it constitutes about 20% of the total lipid composition. It is essential for the optimal function of numerous enzymes that are involved in mitochondrial energy metabolism (Wikipedia). Cardiolipin biosynthesis occurs mainly in the mitochondria, but there also exists an alternative synthesis route for CDP-diacylglycerol that takes place in the endoplasmic reticulum. This second route may supplement this pathway. All membrane-localized enzymes are coloured dark green in the image. First, dihydroxyacetone phosphate (or glycerone phosphate) from glycolysis is used by the cytosolic enzyme glycerol-3-phosphate dehydrogenase [NAD(+)] to synthesize sn-glycerol 3-phosphate. Second, the mitochondrial outer membrane enzyme glycerol-3-phosphate acyltransferase esterifies an acyl-group to the sn-1 position of sn-glycerol 3-phosphate to form 1-acyl-sn-glycerol 3-phosphate (lysophosphatidic acid or LPA). Third, the enzyme 1-acyl-sn-glycerol-3-phosphate acyltransferase converts LPA into phosphatidic acid (PA or 1,2-diacyl-sn-glycerol 3-phosphate) by esterifying an acyl-group to the sn-2 position of the glycerol backbone. PA is then transferred to the inner mitochondrial membrane to continue cardiolipin synthesis. Fourth, magnesium-dependent phosphatidate cytidylyltransferase catalyzes the conversion of PA into CDP-diacylglycerol. Fifth, CDP-diacylglycerol--glycerol-3-phosphate 3-phosphatidyltransferase synthesizes phosphatidylglycerophosphate (PGP). Sixth, phosphatidylglycerophosphatase and protein-tyrosine phosphatase dephosphorylates PGP to form phosphatidylglycerol (PG). Last, cardiolipin synthase catalyzes the synthesis of cardiolipin by transferring a phosphatidyl group from a second CDP-diacylglycerol to PG. It requires a divalent metal cation cofactor.

Reactions among these elements
1. Dihydroxyacetone phosphate + NADH => Glycerol 3-phosphate + NAD; catalysed by Glycerol-3-phosphate dehydrogenase [NAD(+)], cytoplasmic (GPD1)
2. Octanoyl-CoA + Glycerol 3-phosphate => Coenzyme A + LysoPA(8:0/0:0); catalysed by Glycerol-3-phosphate acyltransferase (GPAM)

Proteins
Glycerol-3-phosphate dehydrogenase [NAD(+)], cytoplasmic (GPD1, P21695); 1-Acyl-sn-glycerol-3-phosphate acyltransferase epsilon (AGPAT5, Q9NUQ2); Phosphatidate cytidylyltransferase 2 (CDS2, O95674); CDP-diacylglycerol--glycerol-3-phosphate 3-phosphatidyltransferase, mitochondrial (PGS1, Q32NB8); Phosphatidylglycerophosphatase and protein-tyrosine phosphatase 1 (PTPMT1, Q8WUK0); Cardiolipin synthase (CRLS1, Q9UJA2); Glycerol-3-phosphate acyltransferase

Genes in the diagram
GPAM

Metabolites
Coenzyme A; Cytidine monophosphate; Cytidine triphosphate; Dihydroxyacetone phosphate; Glycerol 3-phosphate; Hydrogen Ion; LysoPA(8:0/0:0); NAD; NADH; Octanoyl-CoA; PA(8:0/16:0); PG(16:0/16:0); Phosphate; Pyrophosphate; Water

References
PMID 16678169, PMID 21173190, PMID 22409430, PMID 18238778, PMID 16460752, PMID 24549054, PMID 7772607, PMID 14702039, PMID 17974005